L-homocysteine biosynthesis in an organism or community that the file does not name
Subsystem of GCA_042849935.1 (dienerlab/2026_strain_course), a genome-scale metabolic model of an organism or community that the file does not name. It holds 3 reactions and 3 genes.

1. O-acetyl-L-homoserine:methanethiol 3-amino-3-carboxypropyltransferase, EC 2.5.1.49
   MTTL + O-Acetyl-L-homoserine → H+ + L-Methionine + Acetate  (cytosol)
   Genes: BAABZL010000001_1_1858 or BAABZL010000001_1_2603

2. O-acetyl-L-homoserine:hydrogen sulfide S-(3-amino-3-carboxypropyl)transferase, EC 2.5.1.49
   O-Acetyl-L-homoserine + H2S → Acetate + Homocysteine  (cytosol)
   Genes: BAABZL010000001_1_1858 or BAABZL010000001_1_2603

3. O3-acetyl-L-serine:thiosulfate 2-amino-2-carboxyethyltransferase (reducing, L-cysteine-forming), EC 2.5.1.49
   O-Acetyl-L-serine + H2S2O3 + trdrd → H+ + Acetate + L-Cysteine + Sulfite + trdox  (cytosol)
   Genes: BAABZL010000001_1_105 or BAABZL010000001_1_1858 or BAABZL010000001_1_2603